Pathway: Metabolic pathways - Thermobifida halotolerans (part 6 of 7)
KEGG pathway thao01100
Organism: Thermobifida halotolerans (Prokaryotes > Bacteria > Actinomycetota > Thermobifida)
Genes are placed on KEGG's reference pathway by orthology. The organism may not use every step.

## Further reactions
2-Phenylacetamide <=> Phenylacetic acid. 2-Phenylacetamide + H2O <=> Phenylacetic acid + Ammonia (R02540, EC 3.5.1.4). Catalysed by amidase: NI17_013710.
Maleylpyruvate <=> 3-Fumarylpyruvate (R03868, EC 5.2.1.4). Catalysed by maleylpyruvate isomerase: NI17_018165.
3-(4-Hydroxyphenyl)pyruvate <=> (S)-4-Hydroxymandelate. 3-(4-Hydroxyphenyl)pyruvate + Oxygen <=> (S)-4-Hydroxymandelate + CO2 (R06632, EC 1.13.11.46). Catalysed by 4-hydroxymandelate synthase: hppD (NI17_008240).
Mandelonitrile <=> Prunasin. Prunasin + H2O <=> Mandelonitrile + D-Glucose (R02558, EC 3.2.1.21). Catalysed by beta-glucosidase: NI17_006440, NI17_008515, NI17_008690; beta-glucosidase: NI17_002085, NI17_006275.
Prunasin <=> Amygdalin. Prunasin + D-Glucose <=> Amygdalin + H2O (R02985, EC 3.2.1.21). Catalysed by beta-glucosidase: NI17_006440, NI17_008515, NI17_008690; beta-glucosidase: NI17_002085, NI17_006275.
Isoquercitrin <=> Rutin. Rutin + H2O <=> Isoquercitrin + beta-L-Rhamnose (R13063, EC 3.2.1.40). Catalysed by alpha-L-rhamnosidase: NI17_008495.
Quercetin <=> Isoquercitrin. Isoquercitrin + H2O <=> Quercetin + beta-D-Glucose (R13065, EC 3.2.1.21). Catalysed by beta-glucosidase: NI17_006440, NI17_008515, NI17_008690; beta-glucosidase: NI17_002085, NI17_006275.
Itaconate <=> Itaconyl-CoA. ATP + Itaconate + CoA <=> ADP + Orthophosphate + Itaconyl-CoA (R02404, EC 6.2.1.5). Catalysed by succinyl-CoA synthetase alpha subunit: sucD; succinyl-CoA synthetase beta subunit: sucC.
D-Fructose 6-phosphate <=> D-Fructose 1,6-bisphosphate. Diphosphate + D-Fructose 6-phosphate <=> Orthophosphate + D-Fructose 1,6-bisphosphate (R00764, EC 2.7.1.90). Catalysed by ATP-dependent phosphofructokinase / diphosphate-dependent phosphofructokinase: NI17_002570, NI17_022920.
D-Ribulose 5-phosphate <=> D-Ribitol 5-phosphate. D-Ribitol 5-phosphate + NADP+ <=> D-Ribulose 5-phosphate + NADPH + H+ (R01525, EC 1.1.1.405). Catalysed by ribitol-5-phosphate 2-dehydrogenase (NADP+) / D-ribitol-5-phosphate cytidylyltransferase: NI17_015585.
GTP <=> Guanosine 3'-diphosphate 5'-triphosphate. ATP + GTP <=> AMP + Guanosine 3'-diphosphate 5'-triphosphate (R00429, EC 2.7.6.5). Catalysed by GTP diphosphokinase / guanosine-3',5'-bis(diphosphate) 3'-diphosphatase: NI17_012855.
Guanosine 3'-diphosphate 5'-triphosphate <=> Guanosine 3',5'-bis(diphosphate). Guanosine 3'-diphosphate 5'-triphosphate + H2O <=> Guanosine 3',5'-bis(diphosphate) + Orthophosphate (R03409, EC 3.6.1.11, 3.6.1.40). Catalysed by exopolyphosphatase / guanosine-5'-triphosphate,3'-diphosphate pyrophosphatase: NI17_022855.
Guanosine 3',5'-bis(diphosphate) <=> GDP. Guanosine 3',5'-bis(diphosphate) + H2O <=> GDP + Diphosphate (R00336, EC 3.1.7.2). Catalysed by GTP diphosphokinase / guanosine-3',5'-bis(diphosphate) 3'-diphosphatase: NI17_012855.
GDP <=> GTP. GTP + Pyruvate <=> GDP + Phosphoenolpyruvate (R00430, EC 2.7.1.40). Catalysed by pyruvate kinase: pyk.
GTP <=> 3',5'-Cyclic GMP. GTP <=> 3',5'-Cyclic GMP + Diphosphate (R00434, EC 4.6.1.1). Catalysed by adenylate cyclase: NI17_015650; adenylate cyclase, class 2: cyaB (NI17_010250).
Guanine <=> GMP. GMP + Diphosphate <=> Guanine + 5-Phospho-alpha-D-ribose 1-diphosphate (R01229, EC 2.4.2.8). Catalysed by hypoxanthine phosphoribosyltransferase: hpt (NI17_018340).
Xanthine <=> Xanthosine 5'-phosphate. Xanthosine 5'-phosphate + Diphosphate <=> Xanthine + 5-Phospho-alpha-D-ribose 1-diphosphate (R02142, EC 2.4.2.8). Catalysed by hypoxanthine phosphoribosyltransferase: hpt.
Xanthosine 5'-phosphate <=> Xanthosine. Xanthosine 5'-phosphate + H2O <=> Xanthosine + Orthophosphate (R02719, EC 3.1.3.5). Catalysed by 5'-nucleotidase: NI17_010880.
Xanthosine <=> Xanthine. Xanthosine + Orthophosphate <=> Xanthine + alpha-D-Ribose 1-phosphate (R02297, EC 2.4.2.1). Catalysed by purine-nucleoside phosphorylase: NI17_013955.
dGTP <=> dGMP. dGTP + H2O <=> dGMP + Diphosphate (R01855, EC 3.6.1.-). Catalysed by XTP/dITP diphosphohydrolase: rdgB (NI17_014720).
dGTP <=> Deoxyguanosine. dGTP + H2O <=> Deoxyguanosine + Triphosphate (R01856, EC 3.1.5.1). Catalysed by dGTPase: NI17_001460.
Deoxyguanosine <=> dGMP. dGMP + H2O <=> Deoxyguanosine + Orthophosphate (R01968, EC 3.1.3.5). Catalysed by 5'-nucleotidase: NI17_010880.
Deoxyguanosine <=> Guanine. Deoxyguanosine + Orthophosphate <=> Guanine + 2-Deoxy-D-ribose 1-phosphate (R01969, EC 2.4.2.1). Catalysed by purine-nucleoside phosphorylase: NI17_013955.
Tetrahydrofolate <=> 10-Formyltetrahydrofolate. 10-Formyltetrahydrofolate + H2O <=> Formate + Tetrahydrofolate (R00944, EC 3.5.1.10). Catalysed by formyltetrahydrofolate deformylase: purU (NI17_014660).
Folinic acid <=> 5,10-Methenyltetrahydrofolate. ATP + Folinic acid + H+ <=> ADP + Orthophosphate + 5,10-Methenyltetrahydrofolate (R02301, EC 6.3.3.2). Catalysed by 5-formyltetrahydrofolate cyclo-ligase: NI17_013455, NI17_022550.
Tetrahydrofolate <=> 10-Formyltetrahydrofolate. L-Methionyl-tRNA + 10-Formyltetrahydrofolate <=> Tetrahydrofolate + N-Formylmethionyl-tRNA (R03940, EC 2.1.2.9). Catalysed by methionyl-tRNA formyltransferase: NI17_002780, NI17_005925.
Tetrahydrofolate <=> 5,10-Methenyltetrahydrofolate. 5'-Phosphoribosylglycinamide + 5,10-Methenyltetrahydrofolate + H2O <=> 5'-Phosphoribosyl-N-formylglycinamide + Tetrahydrofolate (R04326, EC 2.1.2.2). Catalysed by phosphoribosylglycinamide formyltransferase 1: NI17_015785.
L-Methionine <=> Methanethiol. O-Acetyl-L-homoserine + Methanethiol <=> L-Methionine + Acetate (R00651, EC 2.5.1.49). Catalysed by O-acetylhomoserine (thiol)-lyase: NI17_000095, NI17_017655.
Thiosulfate <=> Sulfite. Thiosulfate + Cyanide ion <=> Sulfite + Thiocyanate (R01931, EC 2.8.1.1). Catalysed by thiosulfate/3-mercaptopyruvate sulfurtransferase: NI17_016655, NI17_022325.
Adenylyl sulfate <=> P1,P4-Bis(5'-adenosyl)tetraphosphate. Adenylyl sulfate + ATP <=> Sulfate + P1,P4-Bis(5'-adenosyl)tetraphosphate (R01618, EC 2.7.7.53). Catalysed by ATP adenylyltransferase: NI17_012925.
AMP <=> Adenosine. ATP + Adenosine <=> ADP + AMP (R00185, EC 2.7.1.20). Catalysed by adenosine kinase: NI17_002440.
Adenosine <=> Adenine. Adenosine + Orthophosphate <=> Adenine + alpha-D-Ribose 1-phosphate (R01561, EC 2.4.2.1). Catalysed by purine-nucleoside phosphorylase: NI17_013955; purine-nucleoside/S-methyl-5'-thioadenosine phosphorylase / adenosine deaminase: pgeF.
AMP <=> Adenine. AMP + Diphosphate <=> Adenine + 5-Phospho-alpha-D-ribose 1-diphosphate (R00190, EC 2.4.2.7). Catalysed by adenine phosphoribosyltransferase: NI17_012860.
P1,P4-Bis(5'-adenosyl)tetraphosphate <=> ADP. ADP + ATP <=> Orthophosphate + P1,P4-Bis(5'-adenosyl)tetraphosphate (R00126, EC 2.7.7.53). Catalysed by ATP adenylyltransferase: NI17_012925.
ATP <=> 3',5'-Cyclic AMP. ATP <=> 3',5'-Cyclic AMP + Diphosphate (R00089, EC 4.6.1.1). Catalysed by adenylate cyclase: NI17_015650; adenylate cyclase, class 2: cyaB.
dATP <=> dADP. dATP + Pyruvate <=> dADP + Phosphoenolpyruvate (R01138, EC 2.7.1.40). Catalysed by pyruvate kinase: pyk.
dADP <=> dAMP. ATP + dAMP <=> ADP + dADP (R01547, EC 2.7.4.3). Catalysed by adenylate kinase: NI17_016100.
dAMP <=> Deoxyadenosine. dAMP + H2O <=> Deoxyadenosine + Orthophosphate (R02088, EC 3.1.3.5). Catalysed by 5'-nucleotidase: NI17_010880.
Deoxyadenosine <=> Deoxyinosine. Deoxyadenosine + H2O <=> Deoxyinosine + Ammonia (R02556, EC 3.5.4.4). Catalysed by adenosine deaminase: NI17_015735, NI17_016300.
Deoxyadenosine <=> Adenine. Deoxyadenosine + Orthophosphate <=> Adenine + 2-Deoxy-D-ribose 1-phosphate (R02557, EC 2.4.2.1). Catalysed by purine-nucleoside phosphorylase: NI17_013955.
Methanesulfonic acid <=> Sulfite. Methanesulfonic acid + Reduced FMN + Oxygen <=> FMN + Sulfite + H2O + Formaldehyde (R10206, EC 1.14.14.34, 1.14.14.5). Catalysed by FMN reductase: NI17_011850, NI17_013845, NI17_015160.
Cob(I)yrinate a,c diamide <=> Adenosyl cobyrinate a,c diamide. Cob(I)yrinate a,c diamide + ATP <=> Adenosyl cobyrinate a,c diamide + Triphosphate (R05220, EC 2.5.1.17). Catalysed by cob(I)alamin adenosyltransferase: NI17_014890; cob(I)alamin adenosyltransferase: cobO.
1-(5'-Phosphoribosyl)-5-amino-4-imidazolecarboxamide <=> 5-Amino-4-imidazolecarboxyamide. 1-(5'-Phosphoribosyl)-5-amino-4-imidazolecarboxamide + Diphosphate <=> 5-Amino-4-imidazolecarboxyamide + 5-Phospho-alpha-D-ribose 1-diphosphate (R04378, EC 2.4.2.7). Catalysed by adenine phosphoribosyltransferase: NI17_012860.
Hypoxanthine <=> Deoxyinosine. Deoxyinosine + Orthophosphate <=> Hypoxanthine + 2-Deoxy-D-ribose 1-phosphate (R02748, EC 2.4.2.1). Catalysed by purine-nucleoside phosphorylase: NI17_013955.
IMP <=> Hypoxanthine. IMP + Diphosphate <=> Hypoxanthine + 5-Phospho-alpha-D-ribose 1-diphosphate (R01132, EC 2.4.2.8). Catalysed by hypoxanthine phosphoribosyltransferase: hpt.
IMP <=> GMP. IMP + Ammonia + NADP+ <=> GMP + NADPH + H+ (R01134, EC 1.7.1.7). Catalysed by GMP reductase: NI17_015075.
Dimethylallyl diphosphate <=> tRNA containing 6-isopentenyladenosine. Dimethylallyl diphosphate + tRNA adenine <=> Diphosphate + tRNA containing 6-isopentenyladenosine (R01122, EC 2.5.1.75). Catalysed by tRNA dimethylallyltransferase: miaA (NI17_001180).
3-Methyl-2-oxobutanoic acid <=> [Dihydrolipoyllysine-residue (2-methylpropanoyl)transferase] S-(2-methylpropanoyl)dihydrolipoyllysine. 3-Methyl-2-oxobutanoic acid + Enzyme N6-(lipoyl)lysine <=> [Dihydrolipoyllysine-residue (2-methylpropanoyl)transferase] S-(2-methylpropanoyl)dihydrolipoyllysine + CO2 (R01701, EC 1.2.4.4). Catalysed by 2-oxoisovalerate dehydrogenase E1 component subunit alpha: pdhA; 2-oxoisovalerate dehydrogenase E1 component subunit beta: NI17_021275.
2-Oxobutanoate <=> 2-(alpha-Hydroxypropyl)thiamine diphosphate. 2-Oxobutanoate + Thiamin diphosphate <=> 2-(alpha-Hydroxypropyl)thiamine diphosphate + CO2 (R10996, EC 1.2.4.4). Catalysed by 2-oxoisovalerate dehydrogenase E1 component subunit alpha: pdhA; 2-oxoisovalerate dehydrogenase E1 component subunit beta: NI17_021275.
2-(alpha-Hydroxypropyl)thiamine diphosphate <=> Enzyme N6-(S-propyldihydrolipoyl)lysine. 2-(alpha-Hydroxypropyl)thiamine diphosphate + Enzyme N6-(lipoyl)lysine <=> Enzyme N6-(S-propyldihydrolipoyl)lysine + Thiamin diphosphate (R10997, EC 1.2.4.4). Catalysed by 2-oxoisovalerate dehydrogenase E1 component subunit alpha: pdhA; 2-oxoisovalerate dehydrogenase E1 component subunit beta: NI17_021275.
(S)-3-Methyl-2-oxopentanoic acid <=> [Dihydrolipoyllysine-residue (2-methylpropanoyl)transferase] S-(2-methylbutanoyl)dihydrolipoyllysine. (S)-3-Methyl-2-oxopentanoic acid + Enzyme N6-(lipoyl)lysine <=> [Dihydrolipoyllysine-residue (2-methylpropanoyl)transferase] S-(2-methylbutanoyl)dihydrolipoyllysine + CO2 (R04225, EC 1.2.4.4). Catalysed by 2-oxoisovalerate dehydrogenase E1 component subunit alpha: pdhA; 2-oxoisovalerate dehydrogenase E1 component subunit beta: NI17_021275.
(S)-2-Methylbutanoyl-CoA <=> [Dihydrolipoyllysine-residue (2-methylpropanoyl)transferase] S-(2-methylbutanoyl)dihydrolipoyllysine. (S)-2-Methylbutanoyl-CoA + Enzyme N6-(dihydrolipoyl)lysine <=> CoA + [Dihydrolipoyllysine-residue (2-methylpropanoyl)transferase] S-(2-methylbutanoyl)dihydrolipoyllysine (R03174, EC 2.3.1.168). Catalysed by 2-oxoisovalerate dehydrogenase E2 component (dihydrolipoyl transacylase): NI17_021280.
alpha-D-Glucose <=> D-Fructose (R00878, EC 5.3.1.5). Catalysed by xylose isomerase: NI17_007940.
D-Fructose <=> D-Fructose 6-phosphate. ATP + D-Fructose <=> ADP + D-Fructose 6-phosphate (R00760, EC 2.7.1.4). Catalysed by fructokinase: NI17_002050.
D-Fructose 1-phosphate <=> Glycerone phosphate. D-Fructose 1-phosphate <=> Glycerone phosphate + D-Glyceraldehyde (R02568, EC 4.1.2.13). Catalysed by fructose-bisphosphate aldolase, class II: fbaA.
D-Fructose 1-phosphate <=> D-Fructose 1,6-bisphosphate. ATP + D-Fructose 1-phosphate <=> ADP + D-Fructose 1,6-bisphosphate (R13203, EC 2.7.1.56). Catalysed by 1-phosphofructokinase: pfkB (NI17_000450).
alpha-D-Glucose <=> beta-D-Glucose (R01602, EC 5.1.3.3). Catalysed by aldose 1-epimerase: NI17_002820.
beta-D-Glucose <=> beta-D-Glucose 6-phosphate. ATP + beta-D-Glucose <=> ADP + beta-D-Glucose 6-phosphate (R01600, EC 2.7.1.2). Catalysed by glucokinase: NI17_002545, NI17_021825.
beta-D-Glucose <=> beta-D-Glucose 6-phosphate. Polyphosphate + beta-D-Glucose <=> Polyphosphate + beta-D-Glucose 6-phosphate (R02187, EC 2.7.1.63). Catalysed by polyphosphate glucokinase: NI17_011080.
alpha-D-Glucose 6-phosphate <=> alpha-D-Glucose. Protein N(pi)-phospho-L-histidine + D-Glucose <=> Protein histidine + alpha-D-Glucose 6-phosphate (R02738, EC 2.7.1.199). Catalysed by sugar PTS system EIIA component: NI17_015260.
CMP <=> Cytidine. CMP + H2O <=> Cytidine + Orthophosphate (R00511, EC 3.1.3.5). Catalysed by 5'-nucleotidase: NI17_010880.
CDP <=> CMP. ATP + CMP <=> ADP + CDP (R00512, EC 2.7.4.25). Catalysed by CMP/dCMP kinase: NI17_003510.
dCTP <=> dUTP. dCTP + H2O <=> dUTP + Ammonia (R02325, EC 3.5.4.13). Catalysed by dCTP deaminase: NI17_018535.
dUDP <=> dUMP. ATP + dUMP <=> ADP + dUDP (R02098, EC 2.7.4.9). Catalysed by dTMP kinase: tmk, NI17_017045.
L-Serine <=> L-Cysteine. L-Serine + Hydrogen sulfide <=> L-Cysteine + H2O (R00891, EC 4.2.1.22). Catalysed by cystathionine beta-synthase: NI17_022900.
L-Serine <=> 5,10-Methylenetetrahydromethanopterin. L-Serine + 5,6,7,8-Tetrahydromethanopterin <=> 5,10-Methylenetetrahydromethanopterin + Glycine + H2O (R09099, EC 2.1.2.1). Catalysed by glycine hydroxymethyltransferase: NI17_014640.
D-Glycerate <=> 2-Hydroxy-3-oxopropanoate. D-Glycerate + NAD+ <=> 2-Hydroxy-3-oxopropanoate + NADH + H+ (R01745, EC 1.1.1.60). Catalysed by 2-hydroxy-3-oxopropionate reductase: NI17_006615.
D-Glycerate <=> 2-Hydroxy-3-oxopropanoate. D-Glycerate + NADP+ <=> 2-Hydroxy-3-oxopropanoate + NADPH + H+ (R01747, EC 1.1.1.60). Catalysed by 2-hydroxy-3-oxopropionate reductase: NI17_006615.
Chitin <=> N-Acetyl-D-glucosamine. Chitin + H2O <=> N-Acetyl-D-glucosamine + Chitin (R01206, EC 3.2.1.14). Catalysed by chitinase: NI17_001480, NI17_023750.
Chitin <=> Chitobiose. Chitin + H2O <=> Chitobiose + Chitin (R02334, EC 3.2.1.14). Catalysed by chitinase: NI17_001480, NI17_023750.
Chitobiose <=> N-Acetyl-D-glucosamine. Chitobiose + H2O <=> 2 N-Acetyl-D-glucosamine (R00022, EC 3.2.1.52). Catalysed by beta-N-acetylhexosaminidase: NI17_015240.
Uroporphyrinogen I <=> Coproporphyrinogen I. Uroporphyrinogen I <=> Coproporphyrinogen I + 4 CO2 (R04972, EC 4.1.1.37). Catalysed by uroporphyrinogen decarboxylase: hemE.
Protoporphyrin <=> Magnesium protoporphyrin. ATP + Protoporphyrin + Magnesium cation + H2O <=> ADP + Orthophosphate + Magnesium protoporphyrin + 2 H+ (R03877, EC 6.6.1.1). Catalysed by magnesium chelatase subunit D: NI17_022055; magnesium chelatase subunit I: NI17_022935.
Heme <=> Heme O. Heme + H2O + trans,trans-Farnesyl diphosphate <=> Heme O + Diphosphate (R07411, EC 2.5.1.141). Catalysed by heme o synthase: NI17_012295.
Heme O <=> Heme A. Heme O + H2O + 2 Acceptor <=> Heme A + 2 Reduced acceptor (R07412, EC 1.17.99.9). Catalysed by heme a synthase: NI17_012245.
Heme <=> Biliverdin. Heme + 6 Reduced ferredoxin + 3 Oxygen + 6 H+ <=> Biliverdin + Fe2+ + CO + 6 Oxidized ferredoxin + 3 H2O (R11579, EC 1.14.15.20). Catalysed by heme oxygenase (biliverdin-producing, ferredoxin): NI17_014595.
Hydroxyproline <=> L-1-Pyrroline-3-hydroxy-5-carboxylate. Hydroxyproline + NAD+ <=> L-1-Pyrroline-3-hydroxy-5-carboxylate + NADH + H+ (R03291, EC 1.5.1.2). Catalysed by pyrroline-5-carboxylate reductase: proC.
Hydroxyproline <=> L-1-Pyrroline-3-hydroxy-5-carboxylate. Hydroxyproline + NADP+ <=> L-1-Pyrroline-3-hydroxy-5-carboxylate + NADPH + H+ (R03293, EC 1.5.1.2). Catalysed by pyrroline-5-carboxylate reductase: proC.
UMP <=> Uridine. UMP + H2O <=> Uridine + Orthophosphate (R00963, EC 3.1.3.5). Catalysed by 5'-nucleotidase: NI17_010880.
UMP <=> Uracil. UMP + Diphosphate <=> Uracil + 5-Phospho-alpha-D-ribose 1-diphosphate (R00966, EC 2.4.2.9). Catalysed by uracil phosphoribosyltransferase: upp (NI17_020130); pyrimidine operon attenuation protein / uracil phosphoribosyltransferase: pyrR (NI17_002655).
Thiamin diphosphate <=> Thiamin monophosphate. Thiamin diphosphate + H2O <=> Thiamin monophosphate + Orthophosphate (R00615, EC 3.6.1.-). Catalysed by ribosome biogenesis GTPase / thiamine phosphate phosphatase: rsgA.
Thiamin diphosphate <=> Thiamin triphosphate. Thiamin diphosphate + ADP <=> Thiamin triphosphate + AMP (R11319, EC 2.7.4.3). Catalysed by adenylate kinase: NI17_016100.
Inositol 1-phosphate <=> myo-Inositol. Inositol 1-phosphate + H2O <=> myo-Inositol + Orthophosphate (R01185, EC 3.1.3.25). Catalysed by myo-inositol-1(or 4)-monophosphatase: NI17_003585, NI17_011910.
1-Phosphatidyl-D-myo-inositol <=> Phosphatidyl-myo-inositol monomannoside. GDP-D-mannose + 1-Phosphatidyl-D-myo-inositol <=> GDP + Phosphatidyl-myo-inositol monomannoside (R12038, EC 2.4.1.345). Catalysed by phosphatidyl-myo-inositol alpha-mannosyltransferase: NI17_012905.
Triacylated phosphatidyl-myo-inositol monomannoside <=> Triacylated phosphatidyl-myo-inositol dimannoside. GDP-D-mannose + Triacylated phosphatidyl-myo-inositol monomannoside <=> GDP + Triacylated phosphatidyl-myo-inositol dimannoside (R12041, EC 2.4.1.346). Catalysed by phosphatidyl-myo-inositol dimannoside synthase: NI17_010900.
Phosphatidyl-myo-inositol monomannoside <=> Phosphatidyl-myo-inositol dimannoside. GDP-D-mannose + Phosphatidyl-myo-inositol monomannoside <=> GDP + Phosphatidyl-myo-inositol dimannoside (R12040, EC 2.4.1.346). Catalysed by phosphatidyl-myo-inositol dimannoside synthase: NI17_010900.
Menaquinone <=> Menaquinol. Menaquinone + H+ + NADH <=> Menaquinol + NAD+ (R02964, EC 1.6.5.2). Catalysed by NAD(P)H dehydrogenase (quinone): NI17_008565; NAD(P)H dehydrogenase (quinone): wrbA (NI17_009015); NAD(P)H dehydrogenase (quinone): NI17_002620.
4-Hydroxybenzaldehyde <=> 4-Cresol. 4-Cresol + 4 Oxidized azurin + H2O <=> 4-Hydroxybenzaldehyde + 4 Reduced azurin + 4 H+ (R02675, EC 1.17.9.1). Catalysed by 4-cresol dehydrogenase (hydroxylating) flavoprotein subunit: NI17_005915.
4-Hydroxybenzoate <=> 3,4-Dihydroxybenzoate. 4-Hydroxybenzoate + Oxygen + NADPH + H+ <=> 3,4-Dihydroxybenzoate + NADP+ + H2O (R01298, EC 1.14.13.2). Catalysed by p-hydroxybenzoate 3-monooxygenase: NI17_001525.
2-Polyprenyl-6-methoxy-1,4-benzoquinone <=> 2-Polyprenyl-3-methyl-6-methoxy-1,4-benzoquinone. 2-Polyprenyl-6-methoxy-1,4-benzoquinone + S-Adenosyl-L-methionine <=> 2-Polyprenyl-3-methyl-6-methoxy-1,4-benzoquinone + S-Adenosyl-L-homocysteine (R08774). Catalysed by demethylmenaquinone methyltransferase / 2-methoxy-6-polyprenyl-1,4-benzoquinol methylase: NI17_016540.
Links Ubiquinol and Ubiquinone. 2 Ubiquinol + Oxygen + 4 H+ <=> 2 Ubiquinone + 2 H2O + 4 H+ (R11325, EC 7.1.1.7). Catalysed by cytochrome bd ubiquinol oxidase subunit I: NI17_000125, NI17_000925; cytochrome bd ubiquinol oxidase subunit II: cydB (NI17_000120), NI17_000920.
meso-2,6-Diaminoheptanedioate <=> UDP-N-acetylmuramoyl-L-alanyl-gamma-D-glutamyl-meso-2,6-diaminopimelate. ATP + UDP-N-acetylmuramoyl-L-alanyl-D-glutamate + meso-2,6-Diaminoheptanedioate <=> ADP + Orthophosphate + UDP-N-acetylmuramoyl-L-alanyl-gamma-D-glutamyl-meso-2,6-diaminopimelate (R02788, EC 6.3.2.13). Catalysed by UDP-N-acetylmuramoyl-L-alanyl-D-glutamate--2,6-diaminopimelate ligase: NI17_002940.
UDP-N-acetylmuramoyl-L-alanyl-gamma-D-glutamyl-meso-2,6-diaminopimelate <=> UDP-N-acetylmuramoyl-L-alanyl-D-glutamyl-6-carboxy-L-lysyl-D-alanyl-D-alanine. ATP + UDP-N-acetylmuramoyl-L-alanyl-gamma-D-glutamyl-meso-2,6-diaminopimelate + D-Alanyl-D-alanine <=> ADP + Orthophosphate + UDP-N-acetylmuramoyl-L-alanyl-D-glutamyl-6-carboxy-L-lysyl-D-alanyl-D-alanine (R04617, EC 6.3.2.10). Catalysed by UDP-N-acetylmuramoyl-tripeptide--D-alanyl-D-alanine ligase: NI17_002945.
UDP-N-acetylmuramoyl-L-alanyl-D-glutamyl-6-carboxy-L-lysyl-D-alanyl-D-alanine <=> Undecaprenyl-diphospho-N-acetylmuramoyl-L-alanyl-D-glutamyl-meso-2,6-diaminopimeloyl-D-alanyl-D-alanine. UDP-N-acetylmuramoyl-L-alanyl-D-glutamyl-6-carboxy-L-lysyl-D-alanyl-D-alanine + di-trans,poly-cis-Undecaprenyl phosphate <=> UMP + Undecaprenyl-diphospho-N-acetylmuramoyl-L-alanyl-D-glutamyl-meso-2,6-diaminopimeloyl-D-alanyl-D-alanine (R05630, EC 2.7.8.13). Catalysed by phospho-N-acetylmuramoyl-pentapeptide-transferase: NI17_002950.
Undecaprenyl-diphospho-N-acetylmuramoyl-L-alanyl-D-glutamyl-meso-2,6-diaminopimeloyl-D-alanyl-D-alanine <=> Undecaprenyl-diphospho-N-acetylmuramoyl-(N-acetylglucosamine)-L-alanyl-D-glutamyl-meso-2,6-diaminopimeloyl-D-alanyl-D-alanine. Undecaprenyl-diphospho-N-acetylmuramoyl-L-alanyl-D-glutamyl-meso-2,6-diaminopimeloyl-D-alanyl-D-alanine + UDP-N-acetyl-alpha-D-glucosamine <=> Undecaprenyl-diphospho-N-acetylmuramoyl-(N-acetylglucosamine)-L-alanyl-D-glutamyl-meso-2,6-diaminopimeloyl-D-alanyl-D-alanine + UDP (R05032, EC 2.4.1.227). Catalysed by UDP-N-acetylglucosamine--N-acetylmuramyl-(pentapeptide) pyrophosphoryl-undecaprenol N-acetylglucosamine transferase: murG (NI17_002965).
Sucrose <=> D-Glucose + D-Fructose. Sucrose + H2O <=> D-Fructose + D-Glucose (R00801, EC 3.2.1.20). Catalysed by alpha-glucosidase: NI17_001275, NI17_010905.
UDP-glucose <=> alpha,alpha'-Trehalose 6-phosphate. UDP-glucose + alpha-D-Glucose 6-phosphate <=> UDP + alpha,alpha'-Trehalose 6-phosphate (R02737, EC 2.4.1.15). Catalysed by trehalose 6-phosphate synthase: NI17_021505.
alpha,alpha'-Trehalose 6-phosphate <=> alpha,alpha-Trehalose. alpha,alpha'-Trehalose 6-phosphate + H2O <=> alpha,alpha-Trehalose + Orthophosphate (R02778, EC 3.1.3.12). Catalysed by trehalose 6-phosphate phosphatase: otsB (NI17_021495).
Cellulose <=> Cellobiose. Cellulose + H2O <=> Cellulose + Cellobiose (R02886, EC 3.2.1.91). Catalysed by cellulose 1,4-beta-cellobiosidase: NI17_000010.
Cellobiose <=> D-Glucose. Cellobiose + H2O <=> 2 D-Glucose (R00306, EC 3.2.1.21). Catalysed by beta-glucosidase: NI17_006440, NI17_008515, NI17_008690; beta-glucosidase: NI17_002085, NI17_006275.
Cellulose <=> Cellodextrin. Cellulose + H2O <=> Cellulose + Cellodextrin (R11307, EC 3.2.1.4). Catalysed by endoglucanase: NI17_001845, NI17_002775, NI17_006280, NI17_013510, NI17_016620.
Cellodextrin <=> Cellobiose. Cellodextrin + (n-2) H2O <=> (n-2) D-Glucose + Cellobiose (R02887, EC 3.2.1.21). Catalysed by beta-glucosidase: NI17_006440, NI17_008515, NI17_008690; beta-glucosidase: NI17_002085, NI17_006275.
Cellodextrin <=> Cellobiose (R11308, EC 3.2.1.4, 3.2.1.91). Catalysed by endoglucanase: NI17_001845, NI17_002775, NI17_006280, NI17_013510, NI17_016620; cellulose 1,4-beta-cellobiosidase: NI17_000010.
beta-D-Glucoside <=> D-Glucose. beta-D-Glucoside + H2O <=> D-Glucose + ROH (R03527, EC 3.2.1.21). Catalysed by beta-glucosidase: NI17_006440, NI17_008515, NI17_008690; beta-glucosidase: NI17_002085, NI17_006275.
D-Glucuronolactone <=> D-Glucarate. D-Glucuronolactone + NAD+ + 2 H2O <=> D-Glucarate + NADH + H+ (R02957, EC 1.2.1.3). Catalysed by aldehyde dehydrogenase (NAD+): NI17_005640, NI17_006810, NI17_010965.
5-Dehydro-4-deoxy-D-glucarate <=> 2,5-Dioxopentanoate. 5-Dehydro-4-deoxy-D-glucarate <=> 2,5-Dioxopentanoate + H2O + CO2 (R02279, EC 4.2.1.41). Catalysed by 5-dehydro-4-deoxyglucarate dehydratase: NI17_003735.
L-Xylulose <=> L-Xylulose 1-phosphate. ATP + L-Xylulose <=> ADP + L-Xylulose 1-phosphate (R01902, EC 2.7.1.5). Catalysed by rhamnulokinase: NI17_007895.
O-Succinyl-L-homoserine <=> 2-Oxobutanoate. O-Succinyl-L-homoserine + H2O <=> 2-Oxobutanoate + Succinate + Ammonia (R00999, EC 2.5.1.48). Catalysed by cystathionine gamma-synthase: NI17_022910.
O-Succinyl-L-homoserine <=> L-Homocysteine. O-Succinyl-L-homoserine + Hydrogen sulfide <=> L-Homocysteine + Succinate (R01288, EC 2.5.1.48). Catalysed by cystathionine gamma-synthase: NI17_022910.
Indole-3-acetaldehyde <=> Indole-3-acetate. Indole-3-acetaldehyde + NAD+ + H2O <=> Indole-3-acetate + NADH + H+ (R02678, EC 1.2.1.3). Catalysed by aldehyde dehydrogenase (NAD+): NI17_005640, NI17_006810, NI17_010965.
(Indol-3-yl)acetamide <=> Indole-3-acetate. (Indol-3-yl)acetamide + H2O <=> Indole-3-acetate + Ammonia (R03096, EC 3.5.1.4). Catalysed by amidase: NI17_013710.
L-Formylkynurenine <=> Formylanthranilate. L-Formylkynurenine + H2O <=> Formylanthranilate + L-Alanine (R03936, EC 3.7.1.3). Catalysed by kynureninase: kynU.
Anthranilate <=> L-Kynurenine. L-Kynurenine + H2O <=> Anthranilate + L-Alanine (R00987, EC 3.7.1.3). Catalysed by kynureninase: kynU.
3-Hydroxyanthranilate <=> Cinnavalininate. 2 3-Hydroxyanthranilate + 4 Oxygen <=> Cinnavalininate + 2 Superoxide + 2 Hydrogen peroxide + 2 H+ (R02670, EC 1.11.1.6). Catalysed by catalase: NI17_004460, NI17_014485, NI17_021080.
Nicotinate D-ribonucleotide <=> Nicotinate. Nicotinate D-ribonucleotide + Diphosphate + ADP + Orthophosphate <=> Nicotinate + 5-Phospho-alpha-D-ribose 1-diphosphate + ATP + H2O + H+ (R01724, EC 6.3.4.21). Catalysed by nicotinate phosphoribosyltransferase: NI17_014765.
Nicotinate <=> Nicotinamide. Nicotinamide + H2O <=> Nicotinate + Ammonia (R01268, EC 3.5.1.19). Catalysed by nicotinamidase/pyrazinamidase: NI17_014770.
Nicotinate D-ribonucleotide <=> Deamino-NAD+. Deamino-NAD+ + H2O <=> AMP + Nicotinate D-ribonucleotide (R03004, EC 3.6.1.22). Catalysed by NAD+ diphosphatase: nudC (NI17_023380).
Nicotinate D-ribonucleotide <=> Nicotinate D-ribonucleoside. Nicotinate D-ribonucleotide + H2O <=> Nicotinate D-ribonucleoside + Orthophosphate (R03346, EC 3.1.3.5). Catalysed by 5'-nucleotidase: NI17_010880.
Nicotinate D-ribonucleoside <=> Nicotinate. Nicotinate D-ribonucleoside + Orthophosphate <=> Nicotinate + alpha-D-Ribose 1-phosphate + H+ (R02295, EC 2.4.2.1). Catalysed by purine-nucleoside phosphorylase: NI17_013955.
NAD+ <=> NADP+. ATP + NAD+ <=> ADP + NADP+ (R00104, EC 2.7.1.23). Catalysed by NAD+ kinase: NI17_012500.
NAD+ <=> Nicotinamide. NAD+ + Histone N6-acetyl-L-lysine + H2O <=> Nicotinamide + Histone-L-lysine + O-Acetyl-ADP-ribose + H+ (R10633, EC 2.3.1.286). Catalysed by NAD-dependent protein deacetylase/lipoamidase: NI17_004280.
NAD+ <=> Nicotinamide. NAD+ + Protein N6-acetyl-L-lysine + H2O <=> Nicotinamide + Protein lysine + O-Acetyl-ADP-ribose + H+ (R10634, EC 2.3.1.286). Catalysed by NAD-dependent protein deacetylase/lipoamidase: NI17_004280.
dGDP <=> dGTP. dGTP + Pyruvate <=> dGDP + Phosphoenolpyruvate (R01858, EC 2.7.1.40). Catalysed by pyruvate kinase: pyk.
dGDP <=> dGMP. ATP + dGMP <=> ADP + dGDP (R02090, EC 2.7.4.8). Catalysed by guanylate kinase: gmk.
dCDP <=> dCMP. ATP + dCMP <=> ADP + dCDP (R01665, EC 2.7.4.25). Catalysed by CMP/dCMP kinase: NI17_003510.
Links Enzyme N6-(lipoyl)lysine + 4-Methyl-2-oxopentanoate and [Dihydrolipoyllysine-residue (2-methylpropanoyl)transferase] S-(3-methylbutanoyl)dihydrolipoyllysine. 4-Methyl-2-oxopentanoate + Enzyme N6-(lipoyl)lysine <=> [Dihydrolipoyllysine-residue (2-methylpropanoyl)transferase] S-(3-methylbutanoyl)dihydrolipoyllysine + CO2 (R01702, EC 1.2.4.4). Catalysed by 2-oxoisovalerate dehydrogenase E1 component subunit alpha: pdhA; 2-oxoisovalerate dehydrogenase E1 component subunit beta: NI17_021275.
1,4-beta-D-Mannan <=> D-Mannose. 1,4-beta-D-Mannan + (n-1) H2O <=> n D-Mannose (R01332, EC 3.2.1.78). Catalysed by mannan endo-1,4-beta-mannosidase: NI17_001840.
L-Alanine <=> Pyruvate. L-Alanine + NAD+ + H2O <=> Pyruvate + Ammonia + NADH + H+ (R00396, EC 1.4.1.1). Catalysed by alanine dehydrogenase: ald (NI17_002215).
L-Alanine <=> D-Alanine (R00401, EC 5.1.1.1). Catalysed by alanine racemase: alr (NI17_015990).
L-Citrulline <=> L-Arginine. L-Arginine + H2O <=> L-Citrulline + Ammonia (R00552, EC 3.5.3.6). Catalysed by arginine deiminase: NI17_012235.
4-Guanidinobutanamide <=> 4-Guanidinobutanoate. 4-Guanidinobutanamide + H2O <=> 4-Guanidinobutanoate + Ammonia (R03180, EC 3.5.1.4). Catalysed by amidase: NI17_013710.
Indole <=> L-Tryptophan. L-Serine + Indole <=> L-Tryptophan + H2O (R00674, EC 4.2.1.20). Catalysed by tryptophan synthase alpha chain: NI17_003300, NI17_008275; tryptophan synthase beta chain: trpB.
Pyridoxal phosphate <=> Pyridoxamine phosphate. Pyridoxamine phosphate + H2O + Oxygen <=> Pyridoxal phosphate + Ammonia + Hydrogen peroxide (R00277, EC 1.4.3.5). Catalysed by pyridoxamine 5'-phosphate oxidase: NI17_018175, pdxH.
D-Gluconic acid <=> 6-Phospho-D-gluconate. ATP + D-Gluconic acid <=> ADP + 6-Phospho-D-gluconate (R01737, EC 2.7.1.12). Catalysed by gluconokinase: NI17_013005.
O-Phospho-L-serine <=> L-Cysteine. O-Phospho-L-serine + Hydrogen sulfide <=> L-Cysteine + Orthophosphate (R07274, EC 2.5.1.47). Catalysed by cysteine synthase: NI17_010770.
Thiamine <=> 5-(2-Hydroxyethyl)-4-methylthiazole + 4-Amino-5-hydroxymethyl-2-methylpyrimidine. Thiamine + H2O <=> 4-Amino-5-hydroxymethyl-2-methylpyrimidine + 5-(2-Hydroxyethyl)-4-methylthiazole + H+ (R02133, EC 3.5.99.2). Catalysed by thiaminase (transcriptional activator TenA): tenA (NI17_019030).
4-Amino-5-aminomethyl-2-methylpyrimidine <=> 4-Amino-5-hydroxymethyl-2-methylpyrimidine. 4-Amino-5-aminomethyl-2-methylpyrimidine + H2O <=> 4-Amino-5-hydroxymethyl-2-methylpyrimidine + Ammonia (R09993, EC 3.5.99.2). Catalysed by thiaminase (transcriptional activator TenA): tenA.
Thymidine <=> dTMP. dTMP + H2O <=> Thymidine + Orthophosphate (R01569, EC 3.1.3.5). Catalysed by 5'-nucleotidase: NI17_010880.
3-Oxopimeloyl-CoA <=> Glutaryl-CoA. 3-Oxopimeloyl-CoA + CoA <=> Glutaryl-CoA + Acetyl-CoA (R05586, EC 2.3.1.16). Catalysed by acetyl-CoA acyltransferase: NI17_006705, NI17_006765, NI17_011650.
Biotin <=> Biotinyl-5'-AMP. ATP + Biotin <=> Diphosphate + Biotinyl-5'-AMP (R01074, EC 6.3.4.15). Catalysed by BirA family transcriptional regulator, biotin operon repressor / biotin---[acetyl-CoA-carboxylase] ligase: NI17_015655.
Biotinyl-5'-AMP <=> Holo-[carboxylase]. Biotinyl-5'-AMP + Apo-[carboxylase] <=> AMP + Holo-[carboxylase] (R05145, EC 6.3.4.15). Catalysed by BirA family transcriptional regulator, biotin operon repressor / biotin---[acetyl-CoA-carboxylase] ligase: NI17_015655.
Urea <=> Urea-1-carboxylate. ATP + Urea + HCO3- <=> ADP + Orthophosphate + Urea-1-carboxylate (R00774, EC 6.3.4.6). Catalysed by urea/guanidine carboxylase: uca (NI17_019660).
Urea-1-carboxylate <=> CO2. Urea-1-carboxylate + H2O <=> 2 CO2 + 2 Ammonia (R00005, EC 3.5.1.54). Catalysed by allophanate hydrolase: atzF (NI17_019655).
HCO3- <=> CO2. HCO3- + H+ <=> CO2 + H2O (R10092, EC 4.2.1.1). Catalysed by carbonic anhydrase: NI17_011955, NI17_013180.
alpha-Maltose 1-phosphate <=> Amylose. alpha-Maltose 1-phosphate + Amylose(n) <=> Orthophosphate + Amylose(n+2) (R09994, EC 2.4.99.16). Catalysed by starch synthase (maltosyl-transferring): NI17_023775.
Starch <=> Dextrin. Starch <=> Dextrin + Maltose (R02112, EC 3.2.1.1). Catalysed by alpha-amylase: NI17_002315.
Maltodextrin <=> Maltose. Maltodextrin + H2O <=> Maltose (R11262, EC 3.2.1.1). Catalysed by alpha-amylase: NI17_002315.
Maltose <=> D-Glucose. Maltose + H2O <=> 2 D-Glucose (R00028, EC 3.2.1.20). Catalysed by alpha-glucosidase: NI17_001275, NI17_010905.
Maltose <=> D-Glucose. Amylose + n D-Glucose <=> n Maltose (R05196, EC 2.4.1.25). Catalysed by 4-alpha-glucanotransferase: malQ.
Maltose <=> alpha-Maltose 1-phosphate. ATP + Maltose <=> ADP + alpha-Maltose 1-phosphate (R09945, EC 2.7.1.175). Catalysed by maltokinase: NI17_023765.
